A KEGG organism pathway
Organism: Carnobacterium antarcticum (Prokaryotes > Bacteria > Bacilli > Carnobacterium) (part 4 of 4)
Projected from a reference pathway through KEGG orthologs, so not all of it need apply to this organism.

## Further reactions
* Allantoate <=> (S)-Ureidoglycine. Allantoate + H2O <=> (S)-Ureidoglycine + Ammonia + CO2 (R02423, EC 3.5.3.9). Catalysed by allantoate deiminase: NY10_1545, NY10_824.
* (S)-Ureidoglycine <=> (S)-Ureidoglycolate. (S)-Ureidoglycine + H2O <=> (S)-Ureidoglycolate + Ammonia (R05554, EC 3.5.3.26). Catalysed by (S)-ureidoglycine aminohydrolase: NY10_822.
* HCO3- <=> CO2. HCO3- + H+ <=> CO2 + H2O (R10092, EC 4.2.1.1). Catalysed by carbonic anhydrase: NY10_620.
* (S)-Ureidoglycolate <=> Oxalureate. (S)-Ureidoglycolate + NAD+ <=> Oxalureate + NADH + H+ (R02935, EC 1.1.1.350). Catalysed by ureidoglycolate dehydrogenase (NAD+): NY10_1796, NY10_821.
* (S)-Ureidoglycolate <=> Oxalureate. (S)-Ureidoglycolate + NADP+ <=> Oxalureate + NADPH + H+ (R02936, EC 1.1.1.154). Catalysed by ureidoglycolate dehydrogenase (NAD+): NY10_1796, NY10_821.
* (S)-Ureidoglycine <=> Glycine. (S)-Ureidoglycine + Glyoxylate <=> Glycine + Oxalureate (R10908, EC 2.6.1.112). Catalysed by (S)-ureidoglycine---glyoxylate transaminase: NY10_816.
* Starch <=> Dextrin. Starch <=> Dextrin + Maltose (R02112, EC 3.2.1.1, 3.2.1.133). Catalysed by alpha-amylase: NY10_1769; cyclomaltodextrinase / maltogenic alpha-amylase / neopullulanase: NY10_750.
* Cyclomaltodextrin <=> Maltodextrin. Cyclomaltodextrin + H2O <=> Maltodextrin (R03122, EC 3.2.1.54). Catalysed by cyclomaltodextrinase / maltogenic alpha-amylase / neopullulanase: NY10_750.
* Maltodextrin <=> Maltose. Maltodextrin + H2O <=> Maltose (R11262, EC 3.2.1.1, 3.2.1.133). Catalysed by alpha-amylase: NY10_1769; cyclomaltodextrinase / maltogenic alpha-amylase / neopullulanase: NY10_750.
* Maltose <=> D-Glucose. Maltose + H2O <=> 2 D-Glucose (R00028, EC 3.2.1.20). Catalysed by alpha-glucosidase: NY10_751, NY10_752.
* Maltose <=> D-Glucose. Maltose + Orthophosphate <=> D-Glucose + beta-D-Glucose 1-phosphate (R01555, EC 2.4.1.8). Catalysed by maltose phosphorylase: NY10_1248, NY10_744.
* S-Adenosyl-L-homocysteine <=> S-Inosyl-L-homocysteine. S-Adenosyl-L-homocysteine + H2O <=> S-Inosyl-L-homocysteine + Ammonia (R00193, EC 3.5.4.28). Catalysed by 5-methylthioadenosine/S-adenosylhomocysteine deaminase: NY10_1241.
* Tetrahydrobiopterin <=> 7,8-Dihydrobiopterin. Tetrahydrobiopterin + NADP+ <=> 7,8-Dihydrobiopterin + NADPH + H+ (R11765, EC 1.5.1.3). Catalysed by dihydrofolate reductase: NY10_660.
* L-Ribulose 5-phosphate <=> L-Ribulose. ATP + L-Ribulose <=> ADP + L-Ribulose 5-phosphate (R02439, EC 2.7.1.16). Catalysed by ribulokinase: NY10_1259.
* S-(Hydroxymethyl)glutathione <=> S-Formylglutathione. S-(Hydroxymethyl)glutathione + NAD+ <=> S-Formylglutathione + NADH + H+ (R06983, EC 1.1.1.284). Catalysed by S-(hydroxymethyl)glutathione dehydrogenase / alcohol dehydrogenase: NY10_1567.
* S-Formylglutathione <=> Formate. S-Formylglutathione + H2O <=> Formate + Glutathione (R00527, EC 3.1.2.12). Catalysed by S-formylglutathione hydrolase: NY10_1566.
* (GalNAc)2 (GlcA)1 (S)2 <=> DWA-2. G12336 + H2O <=> DWA-2 + N-Acetylgalactosamine 4-sulfate (R07825, EC 3.2.1.35). Catalysed by hyaluronoglucosaminidase: NY10_1498.
* Propanoate <=> Propanoyl phosphate. ATP + Propanoate <=> ADP + Propanoyl phosphate (R01353, EC 2.7.2.1). Catalysed by acetate kinase: NY10_225.
* D-Tagatose 6-phosphate <=> D-Tagatose 1,6-bisphosphate. D-Tagatose 6-phosphate + ATP <=> D-Tagatose 1,6-bisphosphate + ADP (R03236, EC 2.7.1.11). Catalysed by 6-phosphofructokinase 1: NY10_2085, NY10_360.
* D-Tagatose 6-phosphate <=> D-Tagatose 1,6-bisphosphate. CTP + D-Tagatose 6-phosphate <=> CDP + D-Tagatose 1,6-bisphosphate (R03237, EC 2.7.1.11). Catalysed by 6-phosphofructokinase 1: NY10_2085, NY10_360.
* D-Tagatose 6-phosphate <=> D-Tagatose 1,6-bisphosphate. UTP + D-Tagatose 6-phosphate <=> UDP + D-Tagatose 1,6-bisphosphate (R03238, EC 2.7.1.11). Catalysed by 6-phosphofructokinase 1: NY10_2085, NY10_360.
* D-Tagatose 6-phosphate <=> D-Tagatose 1,6-bisphosphate. ITP + D-Tagatose 6-phosphate <=> IDP + D-Tagatose 1,6-bisphosphate (R03239, EC 2.7.1.11). Catalysed by 6-phosphofructokinase 1: NY10_2085, NY10_360.
* myo-Inositol 4-phosphate <=> myo-Inositol. myo-Inositol 4-phosphate + H2O <=> myo-Inositol + Orthophosphate (R01186, EC 3.1.3.25). Catalysed by myo-inositol-1(or 4)-monophosphatase: NY10_268.
* Glycerone <=> Glycerone phosphate. Phosphoenolpyruvate + Glycerone <=> Pyruvate + Glycerone phosphate (R01012, EC 2.7.1.121). Catalysed by phosphoenolpyruvate---glycerone phosphotransferase subunit DhaK: NY10_1823; phosphoenolpyruvate---glycerone phosphotransferase subunit DhaL: NY10_1822; phosphoenolpyruvate---glycerone phosphotransferase subunit DhaM: NY10_1821.
* Putrescine <=> N-Acetylputrescine. Acetyl-CoA + Putrescine <=> CoA + N-Acetylputrescine (R01154, EC 2.3.1.57). Catalysed by diamine N-acetyltransferase: NY10_2033.
* 3,4-Dihydroxymandelaldehyde <=> 3,4-Dihydroxyphenylethyleneglycol. 3,4-Dihydroxyphenylethyleneglycol + NAD+ <=> 3,4-Dihydroxymandelaldehyde + NADH + H+ (R04880, EC 1.1.1.1). Catalysed by S-(hydroxymethyl)glutathione dehydrogenase / alcohol dehydrogenase: NY10_1567; acetaldehyde dehydrogenase / alcohol dehydrogenase: NY10_2402.
* Creatinine <=> N-Methylhydantoin. Creatinine + H2O <=> N-Methylhydantoin + Ammonia (R02922, EC 3.5.4.21). Catalysed by cytosine/creatinine deaminase: NY10_810.
* 3'-Phosphoadenylyl sulfate <=> Adenylyl sulfate. 3'-Phosphoadenylyl sulfate + H2O <=> Adenylyl sulfate + Orthophosphate (R00508, EC 3.1.3.7). Catalysed by bifunctional oligoribonuclease and PAP phosphatase NrnA: NY10_2407.
* D-Galactose <=> D-Tagatose (R13545, EC 5.3.1.4). Catalysed by L-arabinose isomerase: NY10_1502.
* Lactose <=> alpha-D-Glucose + D-Galactose. Lactose + H2O <=> alpha-D-Glucose + D-Galactose (R01678, EC 3.2.1.23). Catalysed by evolved beta-galactosidase subunit alpha: NY10_806.
* Raffinose <=> Melibiose. Raffinose + H2O <=> Melibiose + D-Fructose (R02410, EC 3.2.1.26). Catalysed by beta-fructofuranosidase: NY10_1345.
* Stachyose <=> D-Gal alpha 1->6D-Gal alpha 1->6D-Glucose. Stachyose + H2O <=> D-Gal alpha 1->6D-Gal alpha 1->6D-Glucose + D-Fructose (R03635, EC 3.2.1.26). Catalysed by beta-fructofuranosidase: NY10_1345.
* sn-Glycerol 3-phosphate <=> Glycerone phosphate. sn-Glycerol 3-phosphate + NAD+ <=> Glycerone phosphate + NADH + H+ (R00842, EC 1.1.1.94). Catalysed by glycerol-3-phosphate dehydrogenase (NAD(P)+): NY10_2153.
* sn-Glycerol 3-phosphate <=> Glycerone phosphate. sn-Glycerol 3-phosphate + NADP+ <=> Glycerone phosphate + NADPH + H+ (R00844, EC 1.1.1.94). Catalysed by glycerol-3-phosphate dehydrogenase (NAD(P)+): NY10_2153.
* sn-Glycerol 3-phosphate <=> Glycerone phosphate. sn-Glycerol 3-phosphate + Oxygen <=> Glycerone phosphate + Hydrogen peroxide (R00846, EC 1.1.3.21). Catalysed by alpha-glycerophosphate oxidase: NY10_1744, NY10_910.
* sn-Glycerol 3-phosphate <=> Glycerol. ATP + Glycerol <=> ADP + sn-Glycerol 3-phosphate (R00847, EC 2.7.1.30). Catalysed by glycerol kinase: NY10_1745, NY10_911.
* sn-Glycerol 3-phosphate <=> 1-Acyl-sn-glycerol 3-phosphate. Acyl phosphate + sn-Glycerol 3-phosphate <=> 1-Acyl-sn-glycerol 3-phosphate + Orthophosphate (R12241, EC 2.3.1.275). Catalysed by acyl phosphate:glycerol-3-phosphate acyltransferase: NY10_640.
* 1,2-Diacyl-sn-glycerol <=> Phosphatidate. ATP + 1,2-Diacyl-sn-glycerol <=> ADP + Phosphatidate (R02240, EC 2.7.1.107). Catalysed by diacylglycerol kinase (ATP): NY10_1015.
* 1,2-Diacyl-sn-glycerol <=> 3-D-Glucosyl-1,2-diacylglycerol. UDP-glucose + 1,2-Diacyl-sn-glycerol <=> UDP + 3-D-Glucosyl-1,2-diacylglycerol (R02689, EC 2.4.1.315). Catalysed by processive 1,2-diacylglycerol beta-glucosyltransferase: NY10_2328.
* 3-D-Glucosyl-1,2-diacylglycerol <=> Diglucosyldiacylglycerol. 3-D-Glucosyl-1,2-diacylglycerol + UDP-glucose <=> Diglucosyldiacylglycerol + UDP (R04377, EC 2.4.1.315). Catalysed by processive 1,2-diacylglycerol beta-glucosyltransferase: NY10_2328.
* Diglucosyldiacylglycerol <=> Glycerophosphoglycoglycerolipid. Phosphatidylglycerol + Diglucosyldiacylglycerol <=> 1,2-Diacyl-sn-glycerol + Glycerophosphoglycoglycerolipid (R05081, EC 2.7.8.20). Catalysed by lipoteichoic acid synthase: NY10_1068.
* 1,2-Diacyl-sn-glycerol <=> 1,2-Diacyl-3-alpha-D-glucosyl-sn-glycerol. UDP-glucose + 1,2-Diacyl-sn-glycerol <=> UDP + 1,2-Diacyl-3-alpha-D-glucosyl-sn-glycerol (R10850, EC 2.4.1.337). Catalysed by 1,2-diacylglycerol 3-alpha-glucosyltransferase: NY10_68.
* alpha-Kojibiosyldiacylglycerol <=> Glycerophosphoglycoglycerolipid. Phosphatidylglycerol + alpha-Kojibiosyldiacylglycerol <=> 1,2-Diacyl-sn-glycerol + Glycerophosphoglycoglycerolipid (R10849, EC 2.7.8.20). Catalysed by lipoteichoic acid synthase: NY10_1068.
* N-Acetyl-D-glucosamine 6-phosphate <=> D-Glucosamine 6-phosphate. N-Acetyl-D-glucosamine 6-phosphate + H2O <=> D-Glucosamine 6-phosphate + Acetate (R02059, EC 3.5.1.25). Catalysed by N-acetylglucosamine-6-phosphate deacetylase: NY10_2113.
* N-Acetyl-D-glucosamine 6-phosphate <=> N-Acetyl-D-mannosamine 6-phosphate (R02087, EC 5.1.3.9). Catalysed by N-acylglucosamine-6-phosphate 2-epimerase: NY10_1178.
* N-Acetyl-D-glucosamine 6-phosphate <=> N-Acetylmuramic acid 6-phosphate. (R)-Lactate + N-Acetyl-D-glucosamine 6-phosphate <=> N-Acetylmuramic acid 6-phosphate + H2O (R08555, EC 4.2.1.126). Catalysed by N-acetylmuramic acid 6-phosphate etherase: NY10_1118.
* Globotriaosylceramide <=> Globoside. H2O + Globoside <=> N-Acetyl-D-galactosamine + Globotriaosylceramide (R05963, EC 3.2.1.52). Catalysed by hexosaminidase: NY10_807.
* GM3 <=> GM2. GM2 + H2O <=> GM3 + N-Acetyl-D-galactosamine (R06004, EC 3.2.1.52). Catalysed by hexosaminidase: NY10_807.
* CDP-diacylglycerol <=> Phosphatidylglycerophosphate. CDP-diacylglycerol + sn-Glycerol 3-phosphate <=> CMP + Phosphatidylglycerophosphate (R01801, EC 2.7.8.5). Catalysed by CDP-diacylglycerol---glycerol-3-phosphate 3-phosphatidyltransferase: NY10_2386.
* Phosphatidylglycerophosphate <=> Phosphatidylglycerol. Phosphatidylglycerophosphate + H2O <=> Phosphatidylglycerol + Orthophosphate (R02029, EC 3.1.3.27). Catalysed by phosphatidylglycerophosphatase: NY10_78.
* Cardiolipin <=> Phosphatidylglycerol. 2 Phosphatidylglycerol <=> Cardiolipin + Glycerol (R07390, EC 2.7.8.-). Catalysed by cardiolipin synthase A/B: NY10_299.
* D-Glucose 6-phosphate <=> D-Glucose. ATP + D-Glucose <=> ADP + D-Glucose 6-phosphate (R00299, EC 2.7.1.2). Catalysed by glucokinase: NY10_685.
* D-Glucose 6-phosphate <=> D-Fructose 6-phosphate (R00771, EC 5.3.1.9). Catalysed by glucose-6-phosphate isomerase: NY10_2269.
* D-Ornithine <=> 5-Amino-2-oxopentanoic acid. D-Ornithine + 2-Oxo acid <=> 5-Amino-2-oxopentanoic acid + D-Amino acid (R02459, EC 2.6.1.21). Catalysed by D-alanine transaminase: NY10_2420.
* Lactosylceramide sulfate <=> Gangliotriaosylceramide-II3 sulfate. Gangliotriaosylceramide-II3 sulfate + H2O <=> Lactosylceramide sulfate + N-Acetyl-D-galactosamine (R12963, EC 3.2.1.52). Catalysed by hexosaminidase: NY10_807.
* Glutathione <=> Cys-Gly. Glutathione + H2O <=> Cys-Gly + L-Glutamate (R00494, EC 3.4.19.13). Catalysed by gamma-glutamyltranspeptidase / glutathione hydrolase: NY10_2082.
* Glutathione <=> (5-L-Glutamyl)-L-amino acid. Glutathione + L-Amino acid <=> Cys-Gly + (5-L-Glutamyl)-L-amino acid (R01262, EC 2.3.2.2). Catalysed by gamma-glutamyltranspeptidase / glutathione hydrolase: NY10_2082.
* R-S-Glutathione <=> R-S-Cysteinylglycine. R-S-Glutathione + H2O <=> R-S-Cysteinylglycine + L-Glutamate (R03916, EC 2.3.2.2). Catalysed by gamma-glutamyltranspeptidase / glutathione hydrolase: NY10_2082.
* Glutathione disulfide <=> Glutathione. 2 Glutathione + NADP+ <=> Glutathione disulfide + NADPH + H+ (R00115, EC 1.8.1.7). Catalysed by glutathione reductase (NADPH): NY10_1231, NY10_1257.
* Glutathione disulfide <=> Glutathione. Hydrogen peroxide + 2 Glutathione <=> Glutathione disulfide + 2 H2O (R00274, EC 1.11.1.9). Catalysed by glutathione peroxidase: NY10_2180.
* L-Asparagine <=> L-Aspartate. L-Asparagine + H2O <=> L-Aspartate + Ammonia (R00485, EC 3.5.1.1). Catalysed by L-asparaginase: NY10_1344.
* L-Asparagine <=> L-Aspartate. ATP + L-Aspartate + L-Glutamine + H2O <=> AMP + Diphosphate + L-Asparagine + L-Glutamate (R00578, EC 6.3.5.4). Catalysed by asparagine synthase (glutamine-hydrolysing): NY10_1990.
* ITP <=> IDP. ATP + IDP <=> ADP + ITP (R00722, EC 2.7.4.6). Catalysed by nucleoside-diphosphate kinase: NY10_1262.
* Ethanol <=> Acetaldehyde. Ethanol + NAD+ <=> Acetaldehyde + NADH + H+ (R00754, EC 1.1.1.1). Catalysed by S-(hydroxymethyl)glutathione dehydrogenase / alcohol dehydrogenase: NY10_1567; acetaldehyde dehydrogenase / alcohol dehydrogenase: NY10_2402.
* Maltose 6'-phosphate <=> D-Glucose 6-phosphate. H2O + Maltose 6'-phosphate <=> D-Glucose + D-Glucose 6-phosphate (R00838, EC 3.2.1.122). Catalysed by maltose-6'-phosphate glucosidase: NY10_1168, NY10_2052, NY10_872.
* D-Ribose <=> D-Ribose 5-phosphate. ATP + D-Ribose <=> ADP + D-Ribose 5-phosphate (R01051, EC 2.7.1.15). Catalysed by ribokinase: NY10_1532, NY10_2193, NY10_792.
* ADP-ribose <=> D-Ribose 5-phosphate. ADP-ribose + H2O <=> AMP + D-Ribose 5-phosphate (R01054, EC 3.6.1.13, 3.6.1.-). Catalysed by ADP-ribose diphosphatase: NY10_183.
* Butanal <=> Butanoyl-CoA. Butanal + CoA + NAD+ <=> Butanoyl-CoA + NADH + H+ (R01172, EC 1.2.1.10). Catalysed by acetaldehyde dehydrogenase / alcohol dehydrogenase: NY10_2402.
* 5-Methylcytosine <=> Thymine. 5-Methylcytosine + H2O <=> Thymine + Ammonia (R01411, EC 3.5.4.1). Catalysed by cytosine/creatinine deaminase: NY10_810.
* D-Xylose <=> D-Xylulose (R01432, EC 5.3.1.5). Catalysed by xylose isomerase: NY10_890.
* Cob(I)alamin <=> Cobamide coenzyme. ATP + Cob(I)alamin <=> Triphosphate + Cobamide coenzyme (R01492, EC 2.5.1.17). Catalysed by cob(I)alamin adenosyltransferase: NY10_1142.
* Butanoylphosphate <=> Butanoic acid. ATP + Butanoic acid <=> ADP + Butanoylphosphate (R01688, EC 2.7.2.7). Catalysed by butyrate kinase: NY10_1472.
* (R)-S-Lactoylglutathione <=> (R)-Lactate. (R)-S-Lactoylglutathione + H2O <=> Glutathione + (R)-Lactate (R01736, EC 3.1.2.6). Catalysed by hydroxyacylglutathione hydrolase: NY10_1343, NY10_1788.
* D-Mannitol 1-phosphate <=> D-Fructose 6-phosphate. D-Mannitol 1-phosphate + NAD+ <=> D-Fructose 6-phosphate + NADH + H+ (R00758, EC 1.1.1.17). Catalysed by mannitol-1-phosphate 5-dehydrogenase: NY10_2079.
* (S)-Lactaldehyde <=> Methylglyoxal. (S)-Lactaldehyde + NADP+ <=> Methylglyoxal + NADPH + H+ (R02260, EC 1.1.1.283). Catalysed by methylglyoxal/glyoxal reductase: NY10_700.
* Nicotinamide-beta-riboside <=> Nicotinamide. Nicotinamide-beta-riboside + Orthophosphate <=> Nicotinamide + alpha-D-Ribose 1-phosphate (R02294, EC 2.4.2.1). Catalysed by purine-nucleoside phosphorylase: NY10_366; purine-nucleoside phosphorylase: NY10_653.
* Nicotinamide D-ribonucleotide <=> NAD+. ATP + Nicotinamide D-ribonucleotide <=> Diphosphate + NAD+ (R00137, EC 2.7.7.18). Catalysed by nicotinate-nucleotide adenylyltransferase: NY10_81.
* Deoxycytidine <=> Deoxyuridine. Deoxycytidine + H2O <=> Deoxyuridine + Ammonia (R02485, EC 3.5.4.5). Catalysed by cytidine deaminase: NY10_584.
* Deoxyuridine <=> dUMP. ATP + Deoxyuridine <=> ADP + dUMP (R02099, EC 2.7.1.21). Catalysed by thymidine kinase: NY10_1091.
* Deoxyuridine <=> Uracil. Deoxyuridine + Orthophosphate <=> Uracil + 2-Deoxy-D-ribose 1-phosphate (R02484, EC 2.4.2.2, 2.4.2.1). Catalysed by pyrimidine-nucleoside phosphorylase: NY10_1285; purine-nucleoside phosphorylase: NY10_366; purine-nucleoside phosphorylase: NY10_653.
* (R)-S-Lactoylglutathione <=> Methylglyoxal. (R)-S-Lactoylglutathione <=> Glutathione + Methylglyoxal (R02530, EC 4.4.1.5). Catalysed by lactoylglutathione lyase: NY10_1190, NY10_1397, NY10_1785, NY10_1798.
* Mannitol <=> D-Mannitol 1-phosphate. Protein N(pi)-phospho-L-histidine + Mannitol <=> Protein histidine + D-Mannitol 1-phosphate (R02704, EC 2.7.1.197). Catalysed by mannitol PTS system EIIA component: NY10_1970, NY10_2078; mannitol PTS system EIICBA or EIICB component: NY10_1968, NY10_2076.
* beta-D-Fructose 6-phosphate <=> alpha-D-Glucose 6-phosphate. alpha-D-Glucose 6-phosphate <=> beta-D-Fructose 6-phosphate (R02740, EC 5.3.1.9). Catalysed by glucose-6-phosphate isomerase: NY10_2269.
* 2-Deoxy-D-ribose 1-phosphate <=> 2-Deoxy-D-ribose 5-phosphate (R02749, EC 5.4.2.7). Catalysed by phosphopentomutase: NY10_365, NY10_899.
* 2-Deoxy-D-ribose 5-phosphate <=> D-Glyceraldehyde 3-phosphate. 2-Deoxy-D-ribose 5-phosphate <=> D-Glyceraldehyde 3-phosphate + Acetaldehyde (R01066, EC 4.1.2.4). Catalysed by deoxyribose-phosphate aldolase: NY10_1602, NY10_2194, NY10_562.
* 2-Deoxy-D-ribose 5-phosphate <=> Deoxyribose. 2-Deoxy-D-ribose 5-phosphate + ADP <=> Deoxyribose + ATP (R02750, EC 2.7.1.15, 2.7.1.229). Catalysed by ribokinase: NY10_1532, NY10_2193, NY10_792.
* 3-Oxoacyl-[acyl-carrier protein] <=> (3R)-3-Hydroxyacyl-[acyl-carrier protein]. (3R)-3-Hydroxyacyl-[acyl-carrier protein] + NADP+ <=> 3-Oxoacyl-[acyl-carrier protein] + NADPH + H+ (R02767, EC 1.1.1.100). Catalysed by 3-oxoacyl-[acyl-carrier protein] reductase: NY10_2383, NY10_475.
* (3R)-3-Hydroxyacyl-[acyl-carrier protein] <=> trans-2,3-Dehydroacyl-[acyl-carrier protein]. (3R)-3-Hydroxyacyl-[acyl-carrier protein] <=> trans-2,3-Dehydroacyl-[acyl-carrier protein] + H2O (R10208, EC 4.2.1.59). Catalysed by 3-hydroxyacyl-[acyl-carrier-protein] dehydratase: NY10_478.
* UDP-N-acetylmuramoyl-L-alanine <=> UDP-N-acetylmuramoyl-L-alanyl-D-glutamate. ATP + UDP-N-acetylmuramoyl-L-alanine + D-Glutamate <=> ADP + Orthophosphate + UDP-N-acetylmuramoyl-L-alanyl-D-glutamate (R02783, EC 6.3.2.9). Catalysed by UDP-N-acetylmuramoylalanine--D-glutamate ligase: NY10_164.
* UDP-N-acetylmuramoyl-L-alanyl-gamma-D-glutamyl-L-lysine <=> UDPMurNAc(oyl-L-Ala-D-gamma-Glu-L-Lys-D-Ala-D-Ala). ATP + UDP-N-acetylmuramoyl-L-alanyl-gamma-D-glutamyl-L-lysine + D-Alanyl-D-alanine <=> ADP + Orthophosphate + UDPMurNAc(oyl-L-Ala-D-gamma-Glu-L-Lys-D-Ala-D-Ala) (R04573, EC 6.3.2.10). Catalysed by UDP-N-acetylmuramoyl-tripeptide--D-alanyl-D-alanine ligase: NY10_2009.
* UDPMurNAc(oyl-L-Ala-D-gamma-Glu-L-Lys-D-Ala-D-Ala) <=> MurAc(oyl-L-Ala-D-gamma-Glu-L-Lys-D-Ala-D-Ala)-diphospho-undecaprenol. UDPMurNAc(oyl-L-Ala-D-gamma-Glu-L-Lys-D-Ala-D-Ala) + di-trans,poly-cis-Undecaprenyl phosphate <=> UMP + MurAc(oyl-L-Ala-D-gamma-Glu-L-Lys-D-Ala-D-Ala)-diphospho-undecaprenol (R05629, EC 2.7.8.13). Catalysed by phospho-N-acetylmuramoyl-pentapeptide-transferase: NY10_163.
* MurAc(oyl-L-Ala-D-gamma-Glu-L-Lys-D-Ala-D-Ala)-diphospho-undecaprenol <=> Undecaprenyl-diphospho-N-acetylmuramoyl-(N-acetylglucosamine)-L-alanyl-gamma-D-glutamyl-L-lysyl-D-alanyl-D-alanine. MurAc(oyl-L-Ala-D-gamma-Glu-L-Lys-D-Ala-D-Ala)-diphospho-undecaprenol + UDP-N-acetyl-alpha-D-glucosamine <=> Undecaprenyl-diphospho-N-acetylmuramoyl-(N-acetylglucosamine)-L-alanyl-gamma-D-glutamyl-L-lysyl-D-alanyl-D-alanine + UDP (R05662, EC 2.4.1.227). Catalysed by UDP-N-acetylglucosamine--N-acetylmuramyl-(pentapeptide) pyrophosphoryl-undecaprenol N-acetylglucosamine transferase: NY10_165.
* Undecaprenyl-diphospho-N-acetylmuramoyl-(N-acetylglucosamine)-L-alanyl-gamma-D-glutamyl-L-lysyl-D-alanyl-D-alanine <=> Undecaprenyl-diphospho-N-acetylmuramoyl-(N-acetylglucosamine)-L-alanyl-D-isoglutaminyl-L-lysyl-D-alanyl-D-alanine. ATP + Undecaprenyl-diphospho-N-acetylmuramoyl-(N-acetylglucosamine)-L-alanyl-gamma-D-glutamyl-L-lysyl-D-alanyl-D-alanine + Ammonia <=> ADP + Orthophosphate + Undecaprenyl-diphospho-N-acetylmuramoyl-(N-acetylglucosamine)-L-alanyl-D-isoglutaminyl-L-lysyl-D-alanyl-D-alanine (R05030, EC 6.3.5.13). Catalysed by lipid II isoglutaminyl synthase (glutamine-hydrolysing): NY10_1094; lipid II isoglutaminyl synthase (glutamine-hydrolysing): NY10_1093.
* Pantetheine <=> Pantetheine 4'-phosphate. ATP + Pantetheine <=> ADP + Pantetheine 4'-phosphate (R02971, EC 2.7.1.33). Catalysed by type I pantothenate kinase: NY10_1272.
* 3-Mercaptolactate <=> Mercaptopyruvate. 3-Mercaptolactate + NAD+ <=> Mercaptopyruvate + NADH + H+ (R03104, EC 1.1.1.27). Catalysed by L-lactate dehydrogenase: NY10_1858, NY10_266.
* UDP-N-acetylmuramoyl-L-alanine <=> UDP-N-acetylmuramate. ATP + UDP-N-acetylmuramate + L-Alanine <=> ADP + Orthophosphate + UDP-N-acetylmuramoyl-L-alanine (R03193, EC 6.3.2.8). Catalysed by UDP-N-acetylmuramate--alanine ligase: NY10_2430.
* 2',3'-Cyclic AMP <=> 3'-AMP. 2',3'-Cyclic AMP + H2O <=> 3'-AMP (R03537, EC 3.1.4.16). Catalysed by 2',3'-cyclic-nucleotide 2'-phosphodiesterase / 3'-nucleotidase: NY10_2064, NY10_864; 2',3'-cyclic-nucleotide 2'-phosphodiesterase: NY10_2391.
* 3'-AMP <=> Adenosine. 3'-AMP + H2O <=> Adenosine + Orthophosphate (R01562, EC 3.1.3.6). Catalysed by 2',3'-cyclic-nucleotide 2'-phosphodiesterase / 3'-nucleotidase: NY10_2064, NY10_864.
* 2',3'-Cyclic UMP <=> 3'-UMP. 2',3'-Cyclic UMP + H2O <=> 3'-UMP (R03538, EC 3.1.4.16). Catalysed by 2',3'-cyclic-nucleotide 2'-phosphodiesterase / 3'-nucleotidase: NY10_2064, NY10_864; 2',3'-cyclic-nucleotide 2'-phosphodiesterase: NY10_2391.
* 3'-UMP <=> Uridine. 3'-UMP + H2O <=> Uridine + Orthophosphate (R01877, EC 3.1.3.6). Catalysed by 2',3'-cyclic-nucleotide 2'-phosphodiesterase / 3'-nucleotidase: NY10_2064, NY10_864.
* Carbamate <=> Carbamoyl phosphate. ATP + Carbamate <=> ADP + Carbamoyl phosphate (R01395, EC 2.7.2.2, 6.3.5.5). Catalysed by carbamate kinase: NY10_818, NY10_830; carbamoyl-phosphate synthase large subunit: NY10_613; carbamoyl-phosphate synthase small subunit: NY10_612.
* D-Allose 6-phosphate <=> D-Allulose 6-phosphate (R09030, EC 5.3.1.6). Catalysed by ribose 5-phosphate isomerase B: NY10_891.
* L-Selenocysteine <=> L-Alanine + Hydrogen selenide. L-Selenocysteine + Reduced acceptor <=> Hydrogen selenide + L-Alanine + Acceptor (R03599, EC 4.4.1.16). Catalysed by cysteine desulfurase / selenocysteine lyase: NY10_2210.
* Phylloquinone <=> Phylloquinol. Phylloquinone + NADH + H+ <=> Phylloquinol + NAD+ (R03816, EC 1.6.5.2). Catalysed by NAD(P)H dehydrogenase (quinone): NY10_2072.
* Glutaminyl-tRNA <=> L-Glutamyl-tRNA(Gln). Glutaminyl-tRNA + L-Glutamate + Orthophosphate + ADP <=> L-Glutamyl-tRNA(Gln) + L-Glutamine + ATP + H2O (R03905, EC 6.3.5.7). Catalysed by aspartyl-tRNA(Asn)/glutamyl-tRNA(Gln) amidotransferase subunit A: NY10_1017; aspartyl-tRNA(Asn)/glutamyl-tRNA(Gln) amidotransferase subunit B: NY10_1016; aspartyl-tRNA(Asn)/glutamyl-tRNA(Gln) amidotransferase subunit C: NY10_1018.
* L-Glutamyl-tRNA(Gln) <=> L-Glutamate. ATP + L-Glutamate + tRNA(Gln) <=> AMP + Diphosphate + L-Glutamyl-tRNA(Gln) (R03651, EC 6.1.1.24). Catalysed by nondiscriminating glutamyl-tRNA synthetase: NY10_1710.
* 2',3'-Cyclic CMP <=> 3'-CMP. 2',3'-Cyclic CMP + H2O <=> 3'-CMP (R03929, EC 3.1.4.16). Catalysed by 2',3'-cyclic-nucleotide 2'-phosphodiesterase / 3'-nucleotidase: NY10_2064, NY10_864; 2',3'-cyclic-nucleotide 2'-phosphodiesterase: NY10_2391.
* 3'-CMP <=> Cytidine. 3'-CMP + H2O <=> Cytidine + Orthophosphate (R02370, EC 3.1.3.6). Catalysed by 2',3'-cyclic-nucleotide 2'-phosphodiesterase / 3'-nucleotidase: NY10_2064, NY10_864.
* Globoside <=> alpha-D-Galactosyl-(1->4)-beta-D-galactosyl-(1->4)-beta-D-glucosyl-(1<->1)-ceramide. alpha-D-Galactosyl-(1->4)-beta-D-galactosyl-(1->4)-beta-D-glucosyl-(1<->1)-ceramide + N-Acetyl-D-galactosamine <=> Globoside + H2O (R04184, EC 3.2.1.52). Catalysed by hexosaminidase: NY10_807.
* N-Acetyl-D-galactosaminyl-(N-acetylneuraminyl)-D-galactosyl-D-glucosylceramide <=> GM3. N-Acetyl-D-galactosaminyl-(N-acetylneuraminyl)-D-galactosyl-D-glucosylceramide + H2O <=> GM3 + N-Acetyl-D-galactosamine (R04586, EC 3.2.1.52). Catalysed by hexosaminidase: NY10_807.
* L-Selenocystathionine <=> Selenohomocysteine. L-Selenocystathionine + H2O <=> Selenohomocysteine + Ammonia + Pyruvate (R04941, EC 4.4.1.13). Catalysed by cysteine-S-conjugate beta-lyase: NY10_1406; cysteine-S-conjugate beta-lyase: NY10_2266.
* L-Selenomethionine <=> Selenomethionyl-tRNA(Met). ATP + L-Selenomethionine + tRNA(Met) <=> AMP + Diphosphate + Selenomethionyl-tRNA(Met) (R04773, EC 6.1.1.10). Catalysed by methionyl-tRNA synthetase: NY10_1843.
* GA2 <=> Lactosylceramide. GA2 + H2O <=> Lactosylceramide + N-Acetyl-D-galactosamine (R03492, EC 3.2.1.52). Catalysed by hexosaminidase: NY10_807.
* 2',3'-Cyclic GMP <=> Guanosine 3'-phosphate. 2',3'-Cyclic GMP + H2O <=> Guanosine 3'-phosphate (R05135, EC 3.1.4.16). Catalysed by 2',3'-cyclic-nucleotide 2'-phosphodiesterase / 3'-nucleotidase: NY10_2064, NY10_864; 2',3'-cyclic-nucleotide 2'-phosphodiesterase: NY10_2391.
* Guanosine 3'-phosphate <=> Guanosine. Guanosine 3'-phosphate + H2O <=> Guanosine + Orthophosphate (R02148, EC 3.1.3.6). Catalysed by 2',3'-cyclic-nucleotide 2'-phosphodiesterase / 3'-nucleotidase: NY10_2064, NY10_864.
* trans-3-Chloroallyl aldehyde <=> trans-3-Chloro-2-propene-1-ol. trans-3-Chloro-2-propene-1-ol + NAD+ <=> trans-3-Chloroallyl aldehyde + NADH + H+ (R05233, EC 1.1.1.1). Catalysed by S-(hydroxymethyl)glutathione dehydrogenase / alcohol dehydrogenase: NY10_1567; acetaldehyde dehydrogenase / alcohol dehydrogenase: NY10_2402.
* cis-3-Chloroallyl aldehyde <=> cis-3-Chloro-2-propene-1-ol. cis-3-Chloro-2-propene-1-ol + NAD+ <=> cis-3-Chloroallyl aldehyde + NADH + H+ (R05234, EC 1.1.1.1). Catalysed by S-(hydroxymethyl)glutathione dehydrogenase / alcohol dehydrogenase: NY10_1567; acetaldehyde dehydrogenase / alcohol dehydrogenase: NY10_2402.
* Chloroacetic acid <=> Glycolate. Chloroacetic acid + H2O <=> Glycolate + Hydrochloric acid (R05287, EC 3.8.1.2). Catalysed by 2-haloacid dehalogenase: NY10_2061.
* 4-Chlorocatechol <=> 5-Chloro-2-hydroxymuconic semialdehyde. 4-Chlorocatechol + Oxygen <=> 5-Chloro-2-hydroxymuconic semialdehyde (R05406, EC 1.13.11.2). Catalysed by catechol 2,3-dioxygenase: NY10_1097.
* D-Sorbitol <=> Sorbitol 6-phosphate. Protein N(pi)-phospho-L-histidine + D-Sorbitol <=> Protein histidine + Sorbitol 6-phosphate (R05820, EC 2.7.1.198). Catalysed by glucitol/sorbitol PTS system EIIA component: NY10_1105.
* (R)-Lipoate <=> Lipoyl-AMP. ATP + (R)-Lipoate <=> Diphosphate + Lipoyl-AMP (R07770, EC 6.3.1.20). Catalysed by lipoate---protein ligase: NY10_2447.
* scyllo-Inositol <=> 2,4,6/3,5-Pentahydroxycyclohexanone. scyllo-Inositol + NADP+ <=> 2,4,6/3,5-Pentahydroxycyclohexanone + NADPH + H+ (R09954, EC 1.1.1.-). Catalysed by scyllo-inositol 2-dehydrogenase (NADP+): NY10_1600.
* Maltose 6'-phosphate <=> Maltose. Maltose 6'-phosphate + H2O <=> Maltose + Orthophosphate (R10486, EC 3.1.3.90). Catalysed by maltose 6'-phosphate phosphatase: NY10_1250.
* (S)-2-Aminobutanoate <=> 2-Oxobutanoate. (S)-2-Aminobutanoate + 2-Oxoglutarate <=> 2-Oxobutanoate + L-Glutamate (R10991, EC 2.6.1.42). Catalysed by branched-chain amino acid aminotransferase: NY10_1372, NY10_1675.
* (R)-Lipoate <=> Enzyme N6-(lipoyl)lysine. ATP + (R)-Lipoate + [Lipoyl-carrier protein]-L-lysine <=> Protein N6-(lipoyl)lysine + AMP + Diphosphate (R11143, EC 6.3.1.20). Catalysed by lipoate---protein ligase: NY10_2447.
* Acyl-[acyl-carrier protein] <=> Acyl phosphate. Acyl-[acyl-carrier protein] + Orthophosphate <=> Acyl phosphate + Acyl-carrier protein (R12240, EC 2.3.1.274). Catalysed by phosphate acyltransferase: NY10_333.
* (R)-Lipoate <=> Lipoylprotein. ATP + (R)-Lipoate + Glycine cleavage system H <=> Lipoylprotein + AMP + Diphosphate (R12433, EC 6.3.1.20). Catalysed by lipoate---protein ligase: NY10_2447.
* Dihydrolipoate <=> Dihydrolipoyl-AMP. ATP + Dihydrolipoate <=> Dihydrolipoyl-AMP + Diphosphate (R12434). Catalysed by lipoate---protein ligase: NY10_2447.
* Acyl-[acyl-carrier protein] + Malonyl-[acyl-carrier protein] <=> 3-Oxoacyl-[acyl-carrier protein] + CO2 + Acyl-carrier protein (R02768, EC 2.3.1.179). Catalysed by 3-oxoacyl-[acyl-carrier-protein] synthase II: NY10_476.

## Other genes on the map
* NY10_306: hypothetical protein [K02107]
* NY10_1085: ATP synthase F0 sector subunit a [K02108]
* NY10_1083: ATP synthase F0 sector subunit b [K02109]
* NY10_1084: ATP synthase F0 sector subunit c [K02110]
* NY10_1081: ATP synthase alpha chain [K02111; EC 7.1.2.2, 7.2.2.1]
* NY10_1079: ATP synthase beta chain [K02112; EC 7.1.2.2, 7.2.2.1]
* NY10_1082: ATP synthase delta chain [K02113]
* NY10_1078: ATP synthase epsilon chain [K02114]
* NY10_1080: ATP synthase gamma chain [K02115]
* NY10_312: V-type ATP synthase subunit A [K02117; EC 7.1.2.2, 7.2.2.1]
* NY10_313: V-type ATP synthase subunit B [K02118]
* NY10_310: V-type ATP synthase subunit C [K02119]
* NY10_314: V-type ATP synthase subunit D [K02120]
* NY10_309: V-type ATP synthase subunit E [K02121]
* NY10_311: V-type ATP synthase subunit F [K02122]
* NY10_307: V-type ATP synthase subunit I [K02123]
* NY10_308: V-type ATP synthase subunit K [K02124]
* NY10_1542: Glucosamine-6-phosphate deaminase [K02564; EC 3.5.99.6]
* NY10_2114: Glucosamine-6-phosphate deaminase [K02564; EC 3.5.99.6]
* NY10_2334: Multimodular transpeptidase-transglycosylase [K03693]
* NY10_1358: NADH dehydrogenase [K03885; EC 1.6.5.9]
* NY10_1701: NADH dehydrogenase [K03885; EC 1.6.5.9]
* NY10_394: Multimodular transpeptidase-transglycosylase [K05366; EC 2.4.99.28, 3.4.16.4]
* NY10_1724: D-alanyl-D-alanine carboxypeptidase [K07258; EC 3.4.16.4]
* NY10_1039: D-alanyl-D-alanine carboxypeptidase [K07260; EC 3.4.17.14]
* NY10_161: Cell division protein FtsI [K08724]
* NY10_1530: Glutamine-dependent 2-keto-4-methylthiobutyrate transaminase [K08969; EC 2.6.1.117]
* NY10_2410: Multimodular transpeptidase-transglycosylase [K12555; EC 2.4.99.28, 3.4.16.4]
* NY10_693: Cell division protein FtsI [K21465]

Name of this pathway: Metabolic pathways - Carnobacterium antarcticum
KEGG pathway carc01100

## Modules complete in this genome
* Lysine biosynthesis, DAP dehydrogenase pathway, aspartate => lysine (M00526)
* Cysteine biosynthesis, serine => cysteine (M00021)
* Riboflavin biosynthesis, plants and bacteria, GTP => riboflavin/FMN/FAD (M00125)
* C10-C20 isoprenoid biosynthesis, bacteria (M00364)
* Adenine ribonucleotide biosynthesis, IMP => ADP,ATP (M00049)
* Guanine ribonucleotide biosynthesis, IMP => GDP,GTP (M00050)
* Pyrimidine ribonucleotide biosynthesis, UMP => UDP/UTP,CDP/CTP (M00052)
* Deoxyribonucleotide biosynthesis, ADP/GDP/CDP/UDP => dATP/dGTP/dCTP/dUTP (M00053)
* C1-unit interconversion, prokaryotes (M00140)
* Glycolysis, core module involving three-carbon compounds (M00002)
* Gluconeogenesis, oxaloacetate => fructose-6P (M00003)
* Pentose phosphate pathway (Pentose phosphate cycle) (M00004)
* PRPP biosynthesis, ribose-5P => PRPP (M00005)
* Pentose phosphate pathway, oxidative phase, glucose-6P => ribulose-5P (M00006)
* Glycolysis (Embden-Meyerhof pathway), glucose => pyruvate (M00001)
* Pentose phosphate pathway, non-oxidative phase, fructose-6P => ribose-5P (M00007)
* Proline biosynthesis, glutamate => proline (M00015)
* Threonine biosynthesis, aspartate => homoserine => threonine (M00018)
* Coenzyme A biosynthesis, pantothenate => CoA (M00120)
* UDP-Glc biosynthesis, Glc => UDP-Glc (M00549)
* Glycine cleavage system (M00621)
* Galactose degradation, Leloir pathway, galactose => alpha-D-glucose-1P (M00632)
* UDP-Gal biosynthesis, Gal => UDP-Gal (M00554)
* F-type ATPase, prokaryotes and chloroplasts (M00157)
* V/A-type ATPase, prokaryotes (M00159)
* Phosphate acetyltransferase-acetate kinase pathway, acetyl-CoA => acetate (M00579)
* Fatty acid biosynthesis, initiation (M00082)
* Fatty acid biosynthesis, elongation (M00083)
* Pyruvate oxidation, pyruvate => acetyl-CoA (M00307)
* Arginine biosynthesis, ornithine => arginine (M00844)
* Glycogen biosynthesis, glucose-1P => glycogen/starch (M00854)
* Pyrimidine deoxyribonucleotide biosynthesis, UDP => dTTP (M00938)
* UDP-L-FucNAc biosynthesis, UDP-GlcNAc => UDP-L-FucNAc (M00923)
* UDP-GlcNAc biosynthesis, prokaryotes, Fru-6P => UDP-GlcNAc (M00909)
* Thiamine salvage pathway, HMP/HET => TMP (M00899)
* UDP-MurNAc biosynthesis, Fru-6P => UDP-MurNAc (M00995)
* CMP-Leg5Ac7Ac biosynthesis, UDP-BacNAc4NAc => CMP-Leg5Ac7Ac (M01011)

## Related pathways
* Glycolysis / Gluconeogenesis; Citrate cycle (TCA cycle); Pentose phosphate pathway; Pentose and glucuronate interconversions; Fructose and mannose metabolism; Galactose metabolism; Ascorbate and aldarate metabolism; Fatty acid biosynthesis; Fatty acid degradation; Ubiquinone and other terpenoid-quinone biosynthesis; Oxidative phosphorylation; Arginine biosynthesis; Purine metabolism; Pyrimidine metabolism; Alanine, aspartate and glutamate metabolism; Glycine, serine and threonine metabolism; Monobactam biosynthesis; Cysteine and methionine metabolism; Valine, leucine and isoleucine degradation; Valine, leucine and isoleucine biosynthesis; Lysine biosynthesis; Lysine degradation; Arginine and proline metabolism; Carbapenem biosynthesis; Tyrosine metabolism; Phenylalanine metabolism; Chlorocyclohexane and chlorobenzene degradation; Benzoate degradation; Tryptophan metabolism; Phenylalanine, tyrosine and tryptophan biosynthesis; Taurine and hypotaurine metabolism; Selenocompound metabolism; Cyanoamino acid metabolism; D-Amino acid metabolism; Glutathione metabolism; Starch and sucrose metabolism; Other glycan degradation; Amino sugar and nucleotide sugar metabolism; Streptomycin biosynthesis; O-Antigen nucleotide sugar biosynthesis; O-Antigen repeat unit biosynthesis; Exopolysaccharide biosynthesis; Peptidoglycan biosynthesis; Teichoic acid biosynthesis; Glycerolipid metabolism; Inositol phosphate metabolism; Glycerophospholipid metabolism; Sphingolipid metabolism; Pyruvate metabolism; Dioxin degradation; Xylene degradation; Chloroalkane and chloroalkene degradation; Naphthalene degradation; Aminobenzoate degradation; Glyoxylate and dicarboxylate metabolism; Propanoate metabolism; Styrene degradation; Butanoate metabolism; One carbon pool by folate; Methane metabolism; Carbon fixation by Calvin cycle; Other carbon fixation pathways; Thiamine metabolism; Riboflavin metabolism; Vitamin B6 metabolism; Nicotinate and nicotinamide metabolism; Pantothenate and CoA biosynthesis; Biotin metabolism; Lipoic acid metabolism; Folate biosynthesis; Porphyrin metabolism; Terpenoid backbone biosynthesis; Nitrogen metabolism; Sulfur metabolism
